KG1 (YunliEricHsieh/IMIC): Alanine, aspartate and glutamate metabolism
Organism: an organism or community that the file does not name
13 reactions and 18 genes.
The model file names no subsystems; reactions are grouped by the subsystem or pathway that their identifiers have in BiGG, VMH, KEGG or MetaCyc, so a group may be only a fragment of its pathway.

- H2O + O2 + L-Aspartate => NH3 + H2O2 + Oxaloacetate in the cytosol. L-Aspartic acid:oxygen oxidoreductase (deaminating) (EC 1.4.3.2, 1.4.3.16), encoded by gene-HLX43_04105.
- 2-Oxoglutarate + L-Aspartate <=> L-Glutamate + Oxaloacetate in the cytosol. L-Aspartate:2-oxoglutarate aminotransferase (EC 2.6.1.1), encoded by (gene-HLX43_00370 and gene-HLX43_06095 and gene-HLX43_04825) or gene-HLX43_04825.
- L-Glutamine + D-fructose-6-phosphate <=> L-Glutamate + D-Glucosamine phosphate in the cytosol. L-glutamine:D-fructose-6-phosphate isomerase (deaminating) (EC 2.6.1.16), encoded by gene-HLX43_04485.
- H2O + NAD + L-Glutamate <=> NADH + NH3 + 2-Oxoglutarate + H+ in the cytosol. L-Glutamate:NAD+ oxidoreductase (deaminating) (EC 1.4.1.3, 1.4.1.4, 1.4.1.2), encoded by gene-HLX43_15155.
- 2-Oxoglutarate + GABA <=> L-Glutamate + 4-Oxobutanoate in the cytosol. 4-Aminobutanoate:2-oxoglutarate aminotransferase (EC 2.6.1.19), encoded by gene-HLX43_04330.
- ATP + NH3 + L-Glutamate => ADP + Phosphate + L-Glutamine + H+ in the cytosol. L-Glutamate:ammonia ligase (ADP-forming) (EC 6.3.1.2), encoded by gene-HLX43_12895.
- H2O + ATP + L-Aspartate + L-Glutamine => PPi + AMP + L-Glutamate + 2 H+ + L-Asparagine in the cytosol. L-aspartate:L-glutamine amido-ligase (AMP-forming) (EC 6.3.5.4), encoded by gene-HLX43_10340.
- H2O + NADP + L-Glutamate <=> NADPH + NH3 + 2-Oxoglutarate + H+ in the cytosol. L-Glutamate:NADP+ oxidoreductase (deaminating) (EC 1.4.1.3, 1.4.1.4), encoded by (gene-HLX43_06930 and gene-HLX43_01335) or gene-HLX43_01340.
- NADP + 2 L-Glutamate <=> NADPH + 2-Oxoglutarate + L-Glutamine + H+ in the cytosol. L-Glutamate:NADP+ oxidoreductase (transaminating) (EC 1.4.1.13), encoded by gene-HLX43_01340 and gene-HLX43_06930 and gene-HLX43_01335.
- H2O + L-Glutamine => NH3 + L-Glutamate in the cytosol. L-Glutamine amidohydrolase (EC 6.3.5.4, 3.5.1.2, 6.3.5.5, 3.5.1.38), encoded by gene-HLX43_09610 and gene-HLX43_14745.
- H2O + NADP + 4-Oxobutanoate => NADPH + Succinate + 2 H+ in the cytosol. Succinate-semialdehyde:NADP+ oxidoreductase (EC 1.2.1.16, 1.2.1.79), encoded by gene-HLX43_03495 and gene-HLX43_00890.
- L-Argininosuccinate <=> L-Arginine + Fumarate in the cytosol. 2-(Nomega-L-arginino)succinate arginine-lyase (fumarate-forming) (EC 4.3.2.1), encoded by gene-HLX43_12650.
- H2O + 2 ATP + CO2 + NH3 => 2 ADP + Phosphate + 3 H+ + Carbamoylphosphate in the cytosol. Carbon-dioxide:ammonia ligase (ADP-forming,carbamate-phosphorylating) (EC 6.3.4.16), encoded by gene-HLX43_07875.

Genes: gene-HLX43_03495, gene-HLX43_00890, gene-HLX43_04105, gene-HLX43_10340, gene-HLX43_12650, gene-HLX43_04485, gene-HLX43_15155, gene-HLX43_04330, gene-HLX43_12895, gene-HLX43_07875, gene-HLX43_09610, gene-HLX43_14745, gene-HLX43_06930, gene-HLX43_01335, gene-HLX43_01340, gene-HLX43_00370, gene-HLX43_06095, gene-HLX43_04825